D-Arginine and D-ornithine metabolism in an organism or community that the file does not name
Subsystem of P2_B6 (Mvgnu/glyclact), a genome-scale metabolic model of an organism or community that the file does not name. It holds 3 reactions.
The model file names no subsystems; reactions are grouped by the subsystem or pathway that their identifiers have in BiGG, VMH, KEGG or MetaCyc, so a group may be only a fragment of its pathway.

reaction | equation | compartment | EC | gene rule | PMID
O45AM | D-Ornithine → (2R,4S)-2,4-diaminopentanoate + H+ | cytosol | - | - | -
DOP2 | (2R,4S)-2,4-diaminopentanoate + H2O + NAD+ → 2-amino-4-oxopentanoate + NADH + Ammonium | cytosol | - | - | -
A24T | 2-amino-4-oxopentanoate + CoA → Acetyl-CoA + D-Alanine | cytosol | - | - | -